One subsystem of Gut microbiome atlas model msp_0003, a genome-scale metabolic model of Bacteroides cellulosilyticus (metagenomic species pangenome msp_0003): 46 reactions.
The model file names no subsystems; reactions are grouped by the subsystem or pathway that their identifiers have in BiGG, VMH, KEGG or MetaCyc, so a group may be only a fragment of its pathway.

1. Acetyl-CoA:carbon-dioxide ligase (ADP-forming), EC 6.4.1.2
   ATP + Acetyl-CoA + H2CO3 ⇌ ADP + Phosphate + H+ + Malonyl-CoA  (cytosol)

2. malonyl-ACP:[acyl-carrier-protein] transferase, EC 2.3.1.0, 2.3.1.39, 2.3.1.85, 2.3.1.86
   Malonyl-CoA + ACP ⇌ CoA + Malonyl-acyl-carrierprotein-  (cytosol)

3. Octanoyl-[acyl-carrier protein]:malonyl-[acyl-carrier-protein], EC 2.3.1.41, 2.3.1.85, 2.3.1.86, 2.3.1.179, 2.3.1.180
   H+ + Octanoyl-ACP + Malonyl-acyl-carrierprotein- → CO2 + 3-oxodecanoyl-acp + ACP  (cytosol)

4. (3R)-3-Hydroxydecanoyl-[acyl-carrier-protein]:NADP+ oxidoreductase, EC 1.1.1.100, 2.3.1.85, 2.3.1.86
   NADPH + H+ + 3-oxodecanoyl-acp → NADP + (R)-3-Hydroxydecanoyl-[acyl-carrier protein]  (cytosol)

5. (3R)-3-Hydroxybutanoyl-[acyl-carrier-protein] hydro-lyase, EC 2.3.1.85, 2.3.1.86, 4.2.1.58, 4.2.1.60, 4.2.1.61
   (R)-3-Hydroxydecanoyl-[acyl-carrier protein] ⇌ H2O + (2E)-Decenoyl-[acp]  (cytosol)

6. Decanoyl-[acyl-carrier protein]:malonyl-CoA, EC 1.3.1.9, 2.3.1.86
   NADH + H+ + (2E)-Decenoyl-[acp] → NAD + Decanoyl-ACP  (cytosol)

7. Decanoyl-[acyl-carrier protein]:malonyl-[acyl-carrier-protein], EC 2.3.1.41, 2.3.1.85, 2.3.1.86, 2.3.1.179, 2.3.1.180
   H+ + Decanoyl-ACP + Malonyl-acyl-carrierprotein- → CO2 + 3-oxododecanoyl-acp + ACP  (cytosol)

8. (3R)-3-Hydroxydodecanoyl-[acyl-carrier-protein]:NADP+ oxidoreductase, EC 1.1.1.100, 2.3.1.85, 2.3.1.86
   NADPH + H+ + 3-oxododecanoyl-acp → NADP + D-3-Hydroxydodecanoyl-[acp]  (cytosol)

9. (3R)-3-Hydroxybutanoyl-[acyl-carrier-protein] hydro-lyase, EC 2.3.1.85, 2.3.1.86, 4.2.1.58, 4.2.1.60, 4.2.1.61
   D-3-Hydroxydodecanoyl-[acp] ⇌ H2O + (2E)-Dodecenoyl-[acp]  (cytosol)

10. Dodecanoyl-[acyl-carrier protein]:malonyl-CoA, EC 1.3.1.9, 2.3.1.86
   NADH + H+ + (2E)-Dodecenoyl-[acp] → NAD + Dodecanoyl-ACP  (cytosol)

11. dodecanoyl-[acyl-carrier-protein]:malonyl-[acyl-carrier-protein], EC 2.3.1.41, 2.3.1.85, 2.3.1.86, 2.3.1.179, 2.3.1.180
   H+ + Dodecanoyl-ACP + Malonyl-acyl-carrierprotein- → CO2 + 3-oxotetradecanoyl-acp + ACP  (cytosol)

12. (3R)-3-Hydroxytetradecanoyl-[acyl-carrier-protein]:NADP+, EC 1.1.1.100, 2.3.1.85, 2.3.1.86
   NADPH + H+ + 3-oxotetradecanoyl-acp → NADP + HMA  (cytosol)

13. (3R)-3-Hydroxypalmitoyl-[acyl-carrier-protein] hydro-lyase, EC 2.3.1.85, 2.3.1.86, 4.2.1.61
   HMA ⇌ H2O + (2E)-Tetradecenoyl-[acp]  (cytosol)

14. Tetradecanoyl-[acyl-carrier protein]:malonyl-CoA, EC 1.3.1.9, 2.3.1.86
   NADH + H+ + (2E)-Tetradecenoyl-[acp] → NAD + Myristoyl-ACP  (cytosol)

15. Tetradecanoyl-[acyl-carrier protein]:malonyl-[acyl-carrier-protein], EC 2.3.1.41, 2.3.1.85, 2.3.1.86, 2.3.1.179, 2.3.1.180
   H+ + Myristoyl-ACP + Malonyl-acyl-carrierprotein- → CO2 + 3-oxohexadecanoyl-acp + ACP  (cytosol)

16. (3R)-3-Hydroxypalmitoyl-[acyl-carrier-protein]:NADP+ oxidoreductase, EC 1.1.1.100, 2.3.1.85, 2.3.1.86
   NADPH + H+ + 3-oxohexadecanoyl-acp → NADP + R-3-hydroxypalmitoyl-acyl-carrierprotein-  (cytosol)

17. (3R)-3-Hydroxypalmitoyl-[acyl-carrier-protein] hydro-lyase, EC 2.3.1.85, 2.3.1.86, 4.2.1.61
   R-3-hydroxypalmitoyl-acyl-carrierprotein- ⇌ H2O + (2E)-Hexadecenoyl-[acp]  (cytosol)

18. Hexadecanoyl-[acyl-carrier protein]:malonyl-CoA, EC 1.3.1.9, 2.3.1.86
   NADH + H+ + (2E)-Hexadecenoyl-[acp] → NAD + hexadecanoyl-acp  (cytosol)

19. Hexadecanoyl-[acyl-carrier protein:malonyl-CoA, EC 1.3.1.10, 2.3.1.85
   NADPH + H+ + (2E)-Hexadecenoyl-[acp] → NADP + hexadecanoyl-acp  (cytosol)

20. Tetradecanoyl-[acyl-carrier protein]:malonyl-CoA, EC 1.3.1.10, 2.3.1.85
   NADPH + H+ + (2E)-Tetradecenoyl-[acp] → NADP + Myristoyl-ACP  (cytosol)

21. Dodecanoyl-[acyl-carrier-protein] hydrolase, EC 3.1.2.21, 3.1.2.14
   H2O + Dodecanoyl-ACP → H+ + ddca + ACP  (cytosol)

22. Dodecanoyl-[acyl-carrier protein]: malonyl-CoA, EC 1.3.1.10, 2.3.1.85
   NADPH + H+ + (2E)-Dodecenoyl-[acp] → NADP + Dodecanoyl-ACP  (cytosol)

23. fatty-acyl-ACP hydrolase, EC 3.1.2.14, 3.1.2.-
   H2O + Decanoyl-ACP → H+ + Decanoate + ACP  (cytosol)

24. Decanoyl-[acyl-carrier protein]:malonyl-CoA, EC 1.3.1.10, 2.3.1.85
   NADPH + H+ + (2E)-Decenoyl-[acp] → NADP + Decanoyl-ACP  (cytosol)

25. butyryl-[acyl-carrier protein]:malonyl-[acyl-carrier-protein], EC 2.3.1.41, 2.3.1.85, 2.3.1.86, 2.3.1.179, 2.3.1.180
   H+ + Butyryl-ACP + Malonyl-acyl-carrierprotein- → CO2 + 3-Oxohexanoyl-[acp] + ACP  (cytosol)

26. (3R)-3-Hydroxyhexanoyl-[acyl-carrier-protein]:NADP+ oxidoreductase, EC 1.1.1.100, 2.3.1.85, 2.3.1.86
   NADPH + H+ + 3-Oxohexanoyl-[acp] → NADP + D-3-Hydroxyhexanoyl-[acp]  (cytosol)

27. (3R)-3-Hydroxybutanoyl-[acyl-carrier-protein] hydro-lyase, EC 2.3.1.85, 2.3.1.86, 4.2.1.58
   D-3-Hydroxyhexanoyl-[acp] ⇌ H2O + (2E)-Hexenoyl-[acp]  (cytosol)

28. Hexanoyl-[acyl-carrier protein]:malonyl-CoA, EC 1.3.1.9, 2.3.1.86
   NADH + H+ + (2E)-Hexenoyl-[acp] → NAD + Hexanoyl-ACP  (cytosol)

29. hexanoyl-[acyl-carrier protein]:malonyl-[acyl-carrier-protein], EC 2.3.1.41, 2.3.1.85, 2.3.1.86, 2.3.1.179, 2.3.1.180
   H+ + Hexanoyl-ACP + Malonyl-acyl-carrierprotein- → CO2 + 3-oxooctanoyl-acp + ACP  (cytosol)

30. (3R)-3-Hydroxyoctanoyl-[acyl-carrier-protein]:NADP+ oxidoreductase, EC 1.1.1.100, 2.3.1.85, 2.3.1.86
   NADPH + H+ + 3-oxooctanoyl-acp → NADP + (R)-3-Hydroxyoctanoyl-[acyl-carrier protein]  (cytosol)

31. (3R)-3-Hydroxybutanoyl-[acyl-carrier-protein] hydro-lyase, EC 2.3.1.85, 2.3.1.86, 4.2.1.58, 4.2.1.59, 4.2.1.61
   (R)-3-Hydroxyoctanoyl-[acyl-carrier protein] ⇌ H2O + (2E)-Octenoyl-[acp]  (cytosol)

32. Octanoyl-[acyl-carrier protein]:malonyl-CoA, EC 1.3.1.9, 2.3.1.86
   NADH + H+ + (2E)-Octenoyl-[acp] → NAD + Octanoyl-ACP  (cytosol)

33. fatty-acyl-ACP hydrolase, EC 3.1.2.14, 3.1.2.-
   H2O + Octanoyl-ACP → H+ + octanoate + ACP  (cytosol)

34. Octanoyl-[acyl-carrier protein]:malonyl-CoA, EC 1.3.1.10, 2.3.1.85
   NADPH + H+ + (2E)-Octenoyl-[acp] → NADP + Octanoyl-ACP  (cytosol)

35. Hexanoyl-[acyl-carrier protein]:oxoacyl- and enoyl-reducing and, EC 1.3.1.10, 2.3.1.85
   NADPH + H+ + (2E)-Hexenoyl-[acp] → NADP + Hexanoyl-ACP  (cytosol)

36. Acyl-[acyl-carrier-protein]:malonyl-[acyl-carrier-protein], EC 2.3.1.41, 2.3.1.85, 2.3.1.86, 2.3.1.179, 2.3.1.180
   H+ + Malonyl-acyl-carrierprotein- + Acetyl-ACP → CO2 + Acetoacetyl-ACP + ACP  (cytosol)

37. (3R)-3-Hydroxybutanoyl-[acyl-carrier protein]:NADP+ oxidoreductase, EC 1.1.1.100, 2.3.1.85, 2.3.1.86
   NADP + (R)-3-Hydroxybutanoyl-[acyl-carrier protein] ⇌ NADPH + H+ + Acetoacetyl-ACP  (cytosol)

38. Palmitate:CoA ligase (AMP-forming), EC 6.2.1.3
   ATP + CoA + H+ + Palmitate → PPi + AMP + Palmitoyl-CoA  (cytosol)

39. (3R)-3-Hydroxybutanoyl-[acyl-carrier-protein] hydro-lyase, EC 4.2.1.58
   (R)-3-Hydroxybutanoyl-[acyl-carrier protein] ⇌ H2O + But-2-enoyl-[acyl-carrier protein]  (cytosol)

40. Butyryl-[acyl-carrier protein]:malonyl-CoA, EC 1.3.1.9, 2.3.1.86
   NADH + H+ + But-2-enoyl-[acyl-carrier protein] → NAD + Butyryl-ACP  (cytosol)

41. Butyryl-[acyl-carrier protein]:malonyl-CoA, EC 1.3.1.10
   NADPH + H+ + But-2-enoyl-[acyl-carrier protein] → NADP + Butyryl-ACP  (cytosol)

42. Oleoyl-[acyl-carrier-protein] hydrolase, EC 3.1.2.14
   H2O + Octadecenoyl-ACP → H+ + Oleate + ACP  (cytosol)

43. 3oxoacyl-acp reductase (c18:0), EC 1.1.1.100
   NADPH + H+ + 3-Oxostearoyl-[acp] → NADP + 3-Hydroxystearoyl-[acp]  (cytosol)

44. 3hydroxyacyl-acp dehydratase (c18:0), EC 4.2.1.-
   H2O + (2E)-Octadecenoyl-[acp] → 3-Hydroxystearoyl-[acp]  (cytosol)

45. rxn07579, EC 1.3.1.-
   NADH + H+ + (2E)-Octadecenoyl-[acp] → NAD + Stearoyl-[acyl-carrier protein]  (cytosol)

46. fatty-acyl-ACP hydrolase, EC 3.1.2.14
   H2O + Octadecanoyl-ACP → H+ + ocdca + ACP  (cytosol)

Subsystem: Fatty acid biosynthesis